blankName (saracardoso/Metabolic_Models): Pool reactions
Organism: Homo sapiens
25 reactions and 19 genes.

1. MAR00010, EC 3.1.1.23
   1-acylglycerol-VLDL pool + H2O => glycerol + fatty acid-VLDL pool  (cytosol)
   Genes: MGLL or ABHD12 or ABHD6 Closed in the default model.

2. MAR00011
   0.5 fatty acid-chylomicron pool + 0.5 fatty acid-VLDL pool => fatty acid-uptake pool  (extracellular) Closed in the default model.

3. MAR00012
   fatty acid-uptake pool => 0.0001 (10Z)-heptadecenoic acid + 0.0001 (11Z,14Z)-eicosadienoic acid + 0.0001 (11Z,14Z,17Z)-eicosatrienoic acid + 0.0001 (13Z)-eicosenoic acid + 0.0001 (13Z)-octadecenoic acid + 0.0001 (13Z,16Z)-docosadienoic acid + 0.0001 (4Z,7Z,10Z,13Z,16Z)-DPA + 0.0001 (6Z,9Z)-octadecadienoic acid + 0.0001 (6Z,9Z,12Z,15Z,18Z)-TPA + 0.0001 (6Z,9Z,12Z,15Z,18Z,21Z)-THA + 0.0001 (7Z)-octadecenoic acid + 0.0001 (7Z)-tetradecenoic acid + 0.0001 (9E)-tetradecenoic acid + 0.0001 (9Z,12Z,15Z,18Z)-TTA + 0.0001 (9Z,12Z,15Z,18Z,21Z)-TPA + 0.0001 10,13,16,19-docosatetraenoic acid + 0.0001 10,13,16-docosatriynoic acid + 0.0001 12,15,18,21-tetracosatetraenoic acid + 0.0001 13,16,19-docosatrienoic acid + 0.0001 7-palmitoleic acid + 0.0001 8,11-eicosadienoic acid + 0.0001 9-eicosenoic acid + 0.0001 9-heptadecylenic acid + 0.0001 adrenic acid + 0.0082 arachidonate + 0.0001 behenic acid + 0.0001 cerotic acid + 0.0001 cis-cetoleic acid + 0.0001 cis-erucic acid + 0.0001 cis-gondoic acid + 0.0001 cis-vaccenic acid + 0.0041 DHA + 0.002 dihomo-gamma-linolenate + 0.0001 DPA + 0.0001 eicosanoate + 0.0001 elaidate + 0.001 EPA + 0.0001 gamma-linolenate + 0.0001 henicosanoic acid + 0.0001 lauric acid + 0.0001 lignocerate + 0.1535 linoleate + 0.0092 linolenate + 0.0001 margaric acid + 0.0001 mead acid + 0.0338 myristic acid + 0.0001 nervonic acid + 0.0001 nonadecylic acid + 0.3837 oleate + 0.0001 omega-3-arachidonic acid + 0.3015 palmitate + 0.0522 palmitolate + 0.0001 pentadecylic acid + 0.0001 physeteric acid + 0.046 stearate + 0.0001 stearidonic acid + 0.0001 tricosanoic acid + 0.0001 tridecylic acid + 0.0001 ximenic acid  (extracellular) Closed in the default model.

4. MAR00013, EC 3.1.1.34
   HDL => 20 cholesterol + 160 cholesterol-ester pool + HDL remnant  (extracellular)
   Genes: LPL Closed in the default model.

5. MAR00014, EC 3.1.1.34
   LDL => 680 cholesterol + 1515 cholesterol-ester pool + LDL remnant  (extracellular)
   Genes: LPL

6. MAR00477
   2 bile-PC pool + PC-LD pool + PE-LD pool => phospholipids extracellular pool  (extracellular) Closed in the default model.

7. MAR01185
   4(R)-hydroxy-dodec-(6Z)-enoate + CoA => (2E)-dodecenoyl-CoA + H+ + O2  (mitochondria)

8. MAR01227
   4(S)-hydroxy-dodec-(6Z)-enoate + CoA => (2E)-dodecenoyl-CoA + H+ + O2  (mitochondria)

9. MAR05233
   HDL remnant => 2 apoA1 + 30 H+ + 90 PC-LD pool + 25 PE-LD pool + 30 PS-LD pool + 75 SM pool  (lysosome) Closed in the default model.

10. MAR05234
   2 apoA1 + 20 cholesterol + 160 cholesterol-ester pool + 30 H+ + 90 PC-LD pool + 25 PE-LD pool + 30 PS-LD pool + 75 SM pool => HDL  (endoplasmic reticulum) Closed in the default model.

11. MAR05238
   LDL remnant => 25 2-lysolecithin pool + apoB100 + 110 CDP-diacylglycerol-LD-PI pool + 220 H+ + 425 PC-LD pool + 30 PE-LD pool + 160 SM pool  (lysosome)

12. MAR05239
   25 2-lysolecithin pool + apoB100 + 110 CDP-diacylglycerol-LD-PI pool + 680 cholesterol + 1515 cholesterol-ester pool + 220 H+ + 425 PC-LD pool + 30 PE-LD pool + 160 SM pool => LDL  (endoplasmic reticulum) Closed in the default model.

13. MAR05243
   VLDL remnant => 165 2-lysolecithin pool + apoB100 + 7 apoE + 500 cholesterol + 1645 cholesterol-ester pool + H+ + 2165 PC-LD pool + 185 PE-LD pool + PI pool + 755 SM pool  (lysosome)

14. cholesterol-ester pool formation and breakdown (MAR10037)
   cholesterol-ester pool <=> 0.0004 cholesterol-ester-10,13,16,19-docosa + 0.0004 cholesterol-ester-10,13,16-docosa + 0.0004 cholesterol-ester-10-hepta + 0.0004 cholesterol-ester-11,14,17-eico + 0.0004 cholesterol-ester-11,14-eicosa + 0.0004 cholesterol-ester-11-docose + 0.0004 cholesterol-ester-11-eico + 0.0004 cholesterol-ester-12,15,18,21-tetracosa + 0.0004 cholesterol-ester-13,16,19-doco + 0.0004 cholesterol-ester-13,16-docosa + 0.0004 cholesterol-ester-13-docose + 0.0004 cholesterol-ester-13-eicose + 0.0004 cholesterol-ester-13-octade + 0.0004 cholesterol-ester-15-tetra + 0.0278 cholesterol-ester-4,7,10,13,16,19-doco + 0.0038 cholesterol-ester-4,7,10,13,16-docosa + 0.0116 cholesterol-ester-5,8,11,14,17-eico + 0.0004 cholesterol-ester-5,8,11-eico + 0.0004 cholesterol-ester-5-tetra + 0.0004 cholesterol-ester-6,9,12,15,18,21-tetra + 0.0004 cholesterol-ester-6,9,12,15,18-tetraco + 0.0025 cholesterol-ester-6,9,12,15-octa + 0.0004 cholesterol-ester-6,9-octa + 0.0059 cholesterol-ester-7,10,13,16,19-docosa + 0.0014 cholesterol-ester-7,10,13,16-docosa + 0.0004 cholesterol-ester-7-hexa + 0.0004 cholesterol-ester-7-octade + 0.0004 cholesterol-ester-7-tetrade + 0.0115 cholesterol-ester-8,11,14,17-eico + 0.0004 cholesterol-ester-8,11-eico + 0.0004 cholesterol-ester-9,12,15,18,21-tetra + 0.0004 cholesterol-ester-9,12,15,18-tetraco + 0.0004 cholesterol-ester-9-eicose + 0.0004 cholesterol-ester-9-heptade + 0.0004 cholesterol-ester-9-octa + 0.0004 cholesterol-ester-9-tetrade + 0.1083 cholesterol-ester-arach + 0.025 cholesterol-ester-cis-vac + 0.0215 cholesterol-ester-dihomo-gamma + 0.0004 cholesterol-ester-docosa + 0.0004 cholesterol-ester-eico + 0.0029 cholesterol-ester-gamma-lin + 0.0004 cholesterol-ester-heneico + 0.0004 cholesterol-ester-hepta + 0.0004 cholesterol-ester-hexacosa + 0.0004 cholesterol-ester-hexecose + 0.0004 cholesterol-ester-laur + 0.1915 cholesterol-ester-lin + 0.0084 cholesterol-ester-linolen + 0.0133 cholesterol-ester-myrist + 0.0004 cholesterol-ester-nanode + 0.1545 cholesterol-ester-ol + 0.222 cholesterol-ester-palm + 0.0219 cholesterol-ester-palmn + 0.0004 cholesterol-ester-penta + 0.1498 cholesterol-ester-stea + 0.0004 cholesterol-ester-tetraco + 0.0004 cholesterol-ester-trico + 0.0004 cholesterol-ester-tridec  (lysosome)

15. MAR05244
   165 2-lysolecithin pool + apoB100 + 7 apoE + 500 cholesterol + 1645 cholesterol-ester pool + H+ + 2165 PC-LD pool + 185 PE-LD pool + PI pool + 755 SM pool + 10385 TAG-VLDL pool => VLDL  (endoplasmic reticulum) Closed in the default model.

16. MAR05247
   chylomicron remnant => 2-lysolecithin pool + apoB48 + apoE + 2 cholesterol + 3 cholesterol-ester pool + 2 H+ + PC-LD pool + PE-LD pool + PI pool + PS-LD pool + SM pool + 90 TAG-chylomicron pool  (lysosome)

17. MAR09022
   TAG-extraction => 0.5 TAG-chylomicron pool + 0.5 TAG-VLDL pool  (extracellular)

18. 1-acylglycerol-3-phosphate pool formation and breakdown (MAR10035)
   1-acylglycerol-3P pool <=> 0.0004 1-acylglycerol-3P-10,13,16,19-doco + 0.0004 1-acylglycerol-3P-10,13,16-docosa + 0.0004 1-acylglycerol-3P-10-heptade + 0.0004 1-acylglycerol-3P-11,14,17-eico + 0.0004 1-acylglycerol-3P-11,14-eicosa + 0.0004 1-acylglycerol-3P-11-docose + 0.0004 1-acylglycerol-3P-11-eico + 0.0004 1-acylglycerol-3P-12,15,18,21-tetra + 0.0004 1-acylglycerol-3P-13,16,19-doco + 0.0004 1-acylglycerol-3P-13,16-docosa + 0.0004 1-acylglycerol-3P-13-docose + 0.0004 1-acylglycerol-3P-13-eicose + 0.0004 1-acylglycerol-3P-13-octade + 0.0004 1-acylglycerol-3P-15-tetra + 0.0278 1-acylglycerol-3P-4,7,10,13,16,19-doco + 0.0038 1-acylglycerol-3P-4,7,10,13,16-docosa + 0.0116 1-acylglycerol-3P-5,8,11,14,17-eico + 0.0004 1-acylglycerol-3P-5,8,11-eico + 0.0004 1-acylglycerol-3P-5-tetrade + 0.0004 1-acylglycerol-3P-6,9,12,15,18,21-tetra + 0.0004 1-acylglycerol-3P-6,9,12,15,18-tetraco + 0.0025 1-acylglycerol-3P-6,9,12,15-octa + 0.0004 1-acylglycerol-3P-6,9-octa + 0.0059 1-acylglycerol-3P-7,10,13,16,19-docosa + 0.0014 1-acylglycerol-3P-7,10,13,16-docosa + 0.0004 1-acylglycerol-3P-7-hexade + 0.0004 1-acylglycerol-3P-7-octade + 0.0004 1-acylglycerol-3P-7-tetrade + 0.0115 1-acylglycerol-3P-8,11,14,17-eico + 0.0004 1-acylglycerol-3P-8,11-eico + 0.0004 1-acylglycerol-3P-9,12,15,18,21-tetra + 0.0004 1-acylglycerol-3P-9,12,15,18-tetraco + 0.0004 1-acylglycerol-3P-9-eicose + 0.0004 1-acylglycerol-3P-9-heptade + 0.0004 1-acylglycerol-3P-9-octade + 0.0004 1-acylglycerol-3P-9-tetrade + 0.1083 1-acylglycerol-3P-arach + 0.025 1-acylglycerol-3P-cis-vac + 0.0215 1-acylglycerol-3P-dihomo-gamma + 0.0004 1-acylglycerol-3P-docosa + 0.0004 1-acylglycerol-3P-eico + 0.0029 1-acylglycerol-3P-gamma-lin + 0.0004 1-acylglycerol-3P-heneico + 0.0004 1-acylglycerol-3P-heptade + 0.0004 1-acylglycerol-3P-hexacosa + 0.0004 1-acylglycerol-3P-hexecose + 0.0004 1-acylglycerol-3P-laur + 0.1915 1-acylglycerol-3P-lin + 0.0084 1-acylglycerol-3P-linolen + 0.0133 1-acylglycerol-3P-myrist + 0.0004 1-acylglycerol-3P-nanode + 0.1545 1-acylglycerol-3P-ol + 0.222 1-acylglycerol-3P-palm + 0.0219 1-acylglycerol-3P-palmn + 0.0004 1-acylglycerol-3P-pentade + 0.1498 1-acylglycerol-3P-stea + 0.0004 1-acylglycerol-3P-tetraco + 0.0004 1-acylglycerol-3P-trico + 0.0004 1-acylglycerol-3P-tridec  (cytosol)

19. MAR00561
   0.0001 1-acylglycerol-3P-10,13,16,19-doco + 0.0001 1-acylglycerol-3P-10,13,16-docosa + 0.0001 1-acylglycerol-3P-10-heptade + 0.0001 1-acylglycerol-3P-11,14,17-eico + 0.0001 1-acylglycerol-3P-11,14-eicosa + 0.0001 1-acylglycerol-3P-11-docose + 0.0001 1-acylglycerol-3P-11-eico + 0.0001 1-acylglycerol-3P-12,15,18,21-tetra + 0.0001 1-acylglycerol-3P-13,16,19-doco + 0.0001 1-acylglycerol-3P-13,16-docosa + 0.0001 1-acylglycerol-3P-13-docose + 0.0001 1-acylglycerol-3P-13-eicose + 0.0001 1-acylglycerol-3P-13-octade + 0.0001 1-acylglycerol-3P-15-tetra + 0.0081 1-acylglycerol-3P-4,7,10,13,16,19-doco + 0.0016 1-acylglycerol-3P-4,7,10,13,16-docosa + 0.0003 1-acylglycerol-3P-5,8,11,14,17-eico + 0.0001 1-acylglycerol-3P-5,8,11-eico + 0.0001 1-acylglycerol-3P-5-tetrade + 0.0001 1-acylglycerol-3P-6,9,12,15,18,21-tetra + 0.0001 1-acylglycerol-3P-6,9,12,15,18-tetraco + 0.0025 1-acylglycerol-3P-6,9,12,15-octa + 0.0001 1-acylglycerol-3P-6,9-octa + 0.0018 1-acylglycerol-3P-7,10,13,16,19-docosa + 0.0032 1-acylglycerol-3P-7,10,13,16-docosa + 0.0229 1-acylglycerol-3P-7-hexade + 0.0001 1-acylglycerol-3P-7-octade + 0.0001 1-acylglycerol-3P-7-tetrade + 0.0001 1-acylglycerol-3P-8,11,14,17-eico + 0.0001 1-acylglycerol-3P-8,11-eico + 0.0001 1-acylglycerol-3P-9,12,15,18,21-tetra + 0.0001 1-acylglycerol-3P-9,12,15,18-tetraco + 0.0001 1-acylglycerol-3P-9-eicose + 0.0001 1-acylglycerol-3P-9-heptade + 0.0001 1-acylglycerol-3P-9-octade + 0.0001 1-acylglycerol-3P-9-tetrade + 0.0521 1-acylglycerol-3P-arach + 0.0217 1-acylglycerol-3P-cis-vac + 0.0023 1-acylglycerol-3P-dihomo-gamma + 0.0001 1-acylglycerol-3P-docosa + 0.0001 1-acylglycerol-3P-eico + 0.003 1-acylglycerol-3P-gamma-lin + 0.0001 1-acylglycerol-3P-heneico + 0.0001 1-acylglycerol-3P-heptade + 0.0001 1-acylglycerol-3P-hexacosa + 0.0001 1-acylglycerol-3P-hexecose + 0.0001 1-acylglycerol-3P-laur + 0.281 1-acylglycerol-3P-lin + 0.0119 1-acylglycerol-3P-linolen + 0.0024 1-acylglycerol-3P-myrist + 0.0001 1-acylglycerol-3P-nanode + 0.4226 1-acylglycerol-3P-ol + 0.12 1-acylglycerol-3P-palm + 0.0001 1-acylglycerol-3P-palmn + 0.0001 1-acylglycerol-3P-pentade + 0.0384 1-acylglycerol-3P-stea + 0.0001 1-acylglycerol-3P-tetraco + 0.0001 1-acylglycerol-3P-trico + 0.0001 1-acylglycerol-3P-tridec => 1-acylglycerol-3P-bile-PC pool  (cytosol)
   Evidence: PMID 3111757 Closed in the default model.

20. acyl-CoA pool formation and breakdown (MAR10036)
   acyl-CoA pool => 0.0004 (10Z)-heptadecenoyl-CoA + 0.0004 (11Z)-docosenoyl-CoA + 0.0004 (11Z)-eicosenoyl-CoA + 0.0004 (11Z,14Z)-eicosadienoyl-CoA + 0.0004 (11Z,14Z,17Z)-eicosatrienoyl-CoA + 0.0004 (13Z)-docosenoyl-CoA + 0.0004 (13Z)-eicosenoyl-CoA + 0.0004 (13Z)-octadecenoyl-CoA + 0.0004 (13Z,16Z)-docosadienoyl-CoA + 0.0004 (15Z)-tetracosenoyl-CoA + 0.0038 (4Z,7Z,10Z,13Z,16Z)-docosapentaenoyl-CoA + 0.0278 (4Z,7Z,10Z,13Z,16Z,19Z)-docosahexaenoyl-CoA + 0.0004 (5Z,8Z,11Z)-eicosatrienoyl-CoA + 0.0116 (5Z,8Z,11Z,14Z,17Z)-eicosapentaenoyl-CoA + 0.0004 (6Z,9Z)-octadecadienoyl-CoA + 0.0025 (6Z,9Z,12Z,15Z)-octadecatetraenoyl-CoA + 0.0004 (6Z,9Z,12Z,15Z,18Z)-tetracosapentaenoyl-CoA + 0.0004 (6Z,9Z,12Z,15Z,18Z,21Z)-tetracosahexaenoyl-CoA + 0.0004 (7Z)-octadecenoyl-CoA + 0.0004 (7Z)-tetradecenoyl-CoA + 0.0014 (7Z,10Z,13Z,16Z)-docosatetraenoyl-CoA + 0.0059 (7Z,10Z,13Z,16Z,19Z)-docosapentaenoyl-CoA + 0.0004 (8Z,11Z)-eicosadienoyl-CoA + 0.0115 (8Z,11Z,14Z,17Z)-eicosatetraenoyl-CoA + 0.0004 (9E)-octadecenoyl-CoA + 0.0004 (9E)-tetradecenoyl-CoA + 0.0004 (9Z,12Z,15Z,18Z)-tetracosatetraenoyl-CoA + 0.0004 (9Z,12Z,15Z,18Z,21Z)-tetracosapentaenoyl-CoA + 0.0004 10,13,16,19-docosatetraenoyl-CoA + 0.0004 10,13,16-docosatrienoyl-CoA + 0.0004 12,15,18,21-tetracosatetraenoyl-CoA + 0.0004 13,16,19-docosatrienoyl-CoA + 0.0004 5-tetradecenoyl-CoA + 0.0004 7-hexadecenoyl-CoA + 0.0004 9-eicosenoyl-CoA + 0.0004 9-heptadecenoyl-CoA + 0.1083 arachidonyl-CoA + 0.025 cis-vaccenoyl-CoA + 0.0215 dihomo-gamma-linolenoyl-CoA + 0.0004 docosanoyl-CoA + 0.0004 eicosanoyl-CoA + 0.0029 gamma-linolenoyl-CoA + 0.0004 heneicosanoyl-CoA + 0.0004 heptadecanoyl-CoA + 0.0004 hexacosanoyl-CoA + 0.0004 hexacosenoyl-CoA + 0.0004 lauroyl-CoA + 0.0084 linolenoyl-CoA + 0.1915 linoleoyl-CoA + 0.0133 myristoyl-CoA + 0.0004 nonadecanoyl-CoA + 0.1545 oleoyl-CoA + 0.0219 palmitoleoyl-CoA + 0.222 palmitoyl-CoA + 0.0004 pentadecanoyl-CoA + 0.1498 stearoyl-CoA + 0.0004 tetracosanoyl-CoA + 0.0004 tricosanoyl-CoA + 0.0004 tridecanoyl-CoA  (cytosol) Closed in the default model.

21. MAR00553
   0.0001 (10Z)-heptadecenoyl-CoA + 0.0001 (11Z)-docosenoyl-CoA + 0.0001 (11Z)-eicosenoyl-CoA + 0.0001 (11Z,14Z)-eicosadienoyl-CoA + 0.0001 (11Z,14Z,17Z)-eicosatrienoyl-CoA + 0.0001 (13Z)-docosenoyl-CoA + 0.0001 (13Z)-eicosenoyl-CoA + 0.0001 (13Z)-octadecenoyl-CoA + 0.0001 (13Z,16Z)-docosadienoyl-CoA + 0.0001 (15Z)-tetracosenoyl-CoA + 0.0016 (4Z,7Z,10Z,13Z,16Z)-docosapentaenoyl-CoA + 0.0081 (4Z,7Z,10Z,13Z,16Z,19Z)-docosahexaenoyl-CoA + 0.0001 (5Z,8Z,11Z)-eicosatrienoyl-CoA + 0.0003 (5Z,8Z,11Z,14Z,17Z)-eicosapentaenoyl-CoA + 0.0001 (6Z,9Z)-octadecadienoyl-CoA + 0.0025 (6Z,9Z,12Z,15Z)-octadecatetraenoyl-CoA + 0.0001 (6Z,9Z,12Z,15Z,18Z)-tetracosapentaenoyl-CoA + 0.0001 (6Z,9Z,12Z,15Z,18Z,21Z)-tetracosahexaenoyl-CoA + 0.0001 (7Z)-octadecenoyl-CoA + 0.0001 (7Z)-tetradecenoyl-CoA + 0.0032 (7Z,10Z,13Z,16Z)-docosatetraenoyl-CoA + 0.0018 (7Z,10Z,13Z,16Z,19Z)-docosapentaenoyl-CoA + 0.0001 (8Z,11Z)-eicosadienoyl-CoA + 0.0001 (8Z,11Z,14Z,17Z)-eicosatetraenoyl-CoA + 0.0001 (9E)-octadecenoyl-CoA + 0.0001 (9E)-tetradecenoyl-CoA + 0.0001 (9Z,12Z,15Z,18Z)-tetracosatetraenoyl-CoA + 0.0001 (9Z,12Z,15Z,18Z,21Z)-tetracosapentaenoyl-CoA + 0.0001 10,13,16,19-docosatetraenoyl-CoA + 0.0001 10,13,16-docosatrienoyl-CoA + 0.0001 12,15,18,21-tetracosatetraenoyl-CoA + 0.0001 13,16,19-docosatrienoyl-CoA + 0.0001 5-tetradecenoyl-CoA + 0.0229 7-hexadecenoyl-CoA + 0.0001 9-eicosenoyl-CoA + 0.0001 9-heptadecenoyl-CoA + 0.0521 arachidonyl-CoA + 0.0217 cis-vaccenoyl-CoA + 0.0023 dihomo-gamma-linolenoyl-CoA + 0.0001 docosanoyl-CoA + 0.0001 eicosanoyl-CoA + 0.003 gamma-linolenoyl-CoA + 0.0001 heneicosanoyl-CoA + 0.0001 heptadecanoyl-CoA + 0.0001 hexacosanoyl-CoA + 0.0001 hexacosenoyl-CoA + 0.0001 lauroyl-CoA + 0.0119 linolenoyl-CoA + 0.281 linoleoyl-CoA + 0.0024 myristoyl-CoA + 0.0001 nonadecanoyl-CoA + 0.4226 oleoyl-CoA + 0.0001 palmitoleoyl-CoA + 0.12 palmitoyl-CoA + 0.0001 pentadecanoyl-CoA + 0.0384 stearoyl-CoA + 0.0001 tetracosanoyl-CoA + 0.0001 tricosanoyl-CoA + 0.0001 tridecanoyl-CoA => acyl-CoA-bile-PC pool  (cytosol)
   Evidence: PMID 3111757 Closed in the default model.

22. cholesterol-ester pool formation and breakdown (MAR10038)
   cholesterol-ester pool <=> 0.0004 cholesterol-ester-10,13,16,19-docosa + 0.0004 cholesterol-ester-10,13,16-docosa + 0.0004 cholesterol-ester-10-hepta + 0.0004 cholesterol-ester-11,14,17-eico + 0.0004 cholesterol-ester-11,14-eicosa + 0.0004 cholesterol-ester-11-docose + 0.0004 cholesterol-ester-11-eico + 0.0004 cholesterol-ester-12,15,18,21-tetracosa + 0.0004 cholesterol-ester-13,16,19-doco + 0.0004 cholesterol-ester-13,16-docosa + 0.0004 cholesterol-ester-13-docose + 0.0004 cholesterol-ester-13-eicose + 0.0004 cholesterol-ester-13-octade + 0.0004 cholesterol-ester-15-tetra + 0.0278 cholesterol-ester-4,7,10,13,16,19-doco + 0.0038 cholesterol-ester-4,7,10,13,16-docosa + 0.0116 cholesterol-ester-5,8,11,14,17-eico + 0.0004 cholesterol-ester-5,8,11-eico + 0.0004 cholesterol-ester-5-tetra + 0.0004 cholesterol-ester-6,9,12,15,18,21-tetra + 0.0004 cholesterol-ester-6,9,12,15,18-tetraco + 0.0025 cholesterol-ester-6,9,12,15-octa + 0.0004 cholesterol-ester-6,9-octa + 0.0059 cholesterol-ester-7,10,13,16,19-docosa + 0.0014 cholesterol-ester-7,10,13,16-docosa + 0.0004 cholesterol-ester-7-hexa + 0.0004 cholesterol-ester-7-octade + 0.0004 cholesterol-ester-7-tetrade + 0.0115 cholesterol-ester-8,11,14,17-eico + 0.0004 cholesterol-ester-8,11-eico + 0.0004 cholesterol-ester-9,12,15,18,21-tetra + 0.0004 cholesterol-ester-9,12,15,18-tetraco + 0.0004 cholesterol-ester-9-eicose + 0.0004 cholesterol-ester-9-heptade + 0.0004 cholesterol-ester-9-octa + 0.0004 cholesterol-ester-9-tetrade + 0.1083 cholesterol-ester-arach + 0.025 cholesterol-ester-cis-vac + 0.0215 cholesterol-ester-dihomo-gamma + 0.0004 cholesterol-ester-docosa + 0.0004 cholesterol-ester-eico + 0.0029 cholesterol-ester-gamma-lin + 0.0004 cholesterol-ester-heneico + 0.0004 cholesterol-ester-hepta + 0.0004 cholesterol-ester-hexacosa + 0.0004 cholesterol-ester-hexecose + 0.0004 cholesterol-ester-laur + 0.1915 cholesterol-ester-lin + 0.0084 cholesterol-ester-linolen + 0.0133 cholesterol-ester-myrist + 0.0004 cholesterol-ester-nanode + 0.1545 cholesterol-ester-ol + 0.222 cholesterol-ester-palm + 0.0219 cholesterol-ester-palmn + 0.0004 cholesterol-ester-penta + 0.1498 cholesterol-ester-stea + 0.0004 cholesterol-ester-tetraco + 0.0004 cholesterol-ester-trico + 0.0004 cholesterol-ester-tridec  (endoplasmic reticulum)

23. MAR00031
   0.19 1,2-diacylglycerol-LD-TAG pool + 0.0014 1-acyl-PE pool + 0.0024 1-radyl-2-acyl-sn-glycero-3-phosphocholine + 0.0006 2-lysolecithin pool + 0.005 cholesterol + 0.34 cholesterol-ester pool + 0.0008 O-1-alk-1-enyl-2-acyl-sn-glycero-3-phosphoethanolamine + 0.0092 PC-LD pool + 0.0034 PE-LD pool + 0.0016 PI pool + 0.0002 PS-LD pool + 0.0004 SM pool + 0.44 TAG-LD pool + 0.005 fatty acid pool => lipid droplet  (cytosol)
   Genes: PLIN3 or FITM1 or PLIN2 or PLIN1 or PLIN4 or BSCL2 or CIDEA or FITM2 Closed in the default model.

24. MAR00032
   lipid droplet => 0.19 1,2-diacylglycerol-LD-TAG pool + 0.0014 1-acyl-PE pool + 0.0024 1-radyl-2-acyl-sn-glycero-3-phosphocholine + 0.0006 2-lysolecithin pool + 0.005 cholesterol + 0.34 cholesterol-ester pool + 0.0008 O-1-alk-1-enyl-2-acyl-sn-glycero-3-phosphoethanolamine + 0.0092 PC-LD pool + 0.0034 PE-LD pool + 0.0016 PI pool + 0.0002 PS-LD pool + 0.0004 SM pool + 0.44 TAG-LD pool + 0.005 fatty acid pool  (cytosol)
   Genes: PRKACA or PRKACB or PRKACG or FABP4 or PPP1CA or PPP1CC or PPP1CB Closed in the default model.

25. Fatty acid pool formation and breakdown (MAR10033)
   fatty acid pool => 0.0004 (10Z)-heptadecenoic acid + 0.0004 (11Z,14Z)-eicosadienoic acid + 0.0004 (11Z,14Z,17Z)-eicosatrienoic acid + 0.0004 (13Z)-eicosenoic acid + 0.0004 (13Z)-octadecenoic acid + 0.0004 (13Z,16Z)-docosadienoic acid + 0.0038 (4Z,7Z,10Z,13Z,16Z)-DPA + 0.0004 (6Z,9Z)-octadecadienoic acid + 0.0004 (6Z,9Z,12Z,15Z,18Z)-TPA + 0.0004 (6Z,9Z,12Z,15Z,18Z,21Z)-THA + 0.0004 (7Z)-octadecenoic acid + 0.0004 (7Z)-tetradecenoic acid + 0.0004 (9E)-tetradecenoic acid + 0.0004 (9Z,12Z,15Z,18Z)-TTA + 0.0004 (9Z,12Z,15Z,18Z,21Z)-TPA + 0.0004 10,13,16,19-docosatetraenoic acid + 0.0004 10,13,16-docosatriynoic acid + 0.0004 12,15,18,21-tetracosatetraenoic acid + 0.0004 13,16,19-docosatrienoic acid + 0.0004 7-palmitoleic acid + 0.0004 8,11-eicosadienoic acid + 0.0004 9-eicosenoic acid + 0.0004 9-heptadecylenic acid + 0.0014 adrenic acid + 0.1083 arachidonate + 0.0004 behenic acid + 0.0004 cerotic acid + 0.0004 cis-cetoleic acid + 0.0004 cis-erucic acid + 0.0004 cis-gondoic acid + 0.025 cis-vaccenic acid + 0.0278 DHA + 0.0215 dihomo-gamma-linolenate + 0.0059 DPA + 0.0004 eicosanoate + 0.0004 elaidate + 0.0116 EPA + 0.0029 gamma-linolenate + 0.0004 henicosanoic acid + 0.0004 lauric acid + 0.0004 lignocerate + 0.1915 linoleate + 0.0084 linolenate + 0.0004 margaric acid + 0.0004 mead acid + 0.0133 myristic acid + 0.0004 nervonic acid + 0.0004 nonadecylic acid + 0.1545 oleate + 0.0115 omega-3-arachidonic acid + 0.222 palmitate + 0.0219 palmitolate + 0.0004 pentadecylic acid + 0.0004 physeteric acid + 0.1498 stearate + 0.0025 stearidonic acid + 0.0004 tricosanoic acid + 0.0004 tridecylic acid + 0.0004 ximenic acid  (cytosol) Closed in the default model.

Genes: MGLL, ABHD12, ABHD6, LPL, PLIN3, FITM1, PLIN2, PLIN1, PLIN4, BSCL2, CIDEA, FITM2, PRKACA, PRKACB, PRKACG, FABP4, PPP1CA, PPP1CC, PPP1CB